One subsystem of ecModel (SysBioChalmers/EnzymeConstrained_humanModels), a genome-scale metabolic model of Homo sapiens: 1442 reactions and 1059 genes (part 1 of 7).

1. HMR_9555, EC 3.2.1.21
   cis-beta-D-glucosyl-2-hydroxycinnamate + H2O => cis-2-hydroxycinnamate + glucose + H+  (cytosol)
   Genes: GBA3

2. HMR 9561
   H2O + retinyl palmitate => palmitate + retinol  (extracellular)
   Genes: CLPS

3. HMR_9798, EC 6.3.2.4
   ATP + 2 D-alanine => ADP + H+ + Pi + D-alanyl-D-alanine  (cytosol)

4. (arm)
   fatty acid-ligands + PPARA => pmet_HMR_0024  (nucleus)
   Genes: (TBL1X and NCOR1 and HDAC3 and TBL1XR1 and NCOR2) or (CREBBP and NCOA3 and NCOA2) or (SIN3A and NCOR2) or (NCOR1 and SIN3A) or (NCOR1 and SIN3A and HDAC3 and NCOR2) or RORA or SMARCD3 or NCOA1 or FHL2 or MED1 or NR1D1 or SIN3B or HELZ2 or GRHL1 or TGS1 or CARM1 or ANKRD1 or FABP1 or CHD9 or RXRA or PPARA or NCOA6

5. (No1)
   pmet_HMR_0024 [nucleus] + 0.00023148 prot_O15379 [extracellular] + 0.00023148 prot_O60907 [extracellular] + 0.00023148 prot_O75376 [extracellular] + 0.00023148 prot_Q9BZK7 [extracellular] + 0.00023148 prot_Q9Y618 [extracellular] => activation-ppara [nucleus]
   Genes: TBL1X and NCOR1 and HDAC3 and TBL1XR1 and NCOR2

6. (No2)
   pmet_HMR_0024 [nucleus] + 6.4901e-05 prot_Q15596 [extracellular] + 6.4901e-05 prot_Q92793 [extracellular] + 6.4901e-05 prot_Q9Y6Q9 [extracellular] => activation-ppara [nucleus]
   Genes: CREBBP and NCOA3 and NCOA2

7. (No3)
   pmet_HMR_0024 [nucleus] + 3.1566e-06 prot_Q9Y618 [extracellular] + 3.1566e-06 prot_Q96ST3 [extracellular] => activation-ppara [nucleus]
   Genes: SIN3A and NCOR2

8. (No4)
   pmet_HMR_0024 [nucleus] + 3.1566e-06 prot_O75376 [extracellular] + 3.1566e-06 prot_Q96ST3 [extracellular] => activation-ppara [nucleus]
   Genes: NCOR1 and SIN3A

9. (No5)
   pmet_HMR_0024 [nucleus] + 0.00023148 prot_O15379 [extracellular] + 0.00023148 prot_O75376 [extracellular] + 0.00023148 prot_Q9Y618 [extracellular] + 0.00023148 prot_Q96ST3 [extracellular] => activation-ppara [nucleus]
   Genes: NCOR1 and SIN3A and HDAC3 and NCOR2

10. (No6)
   pmet_HMR_0024 [nucleus] + 3.1566e-06 prot_P35398 [extracellular] => activation-ppara [nucleus]
   Genes: RORA

11. (No7)
   pmet_HMR_0024 [nucleus] + 3.1566e-06 prot_Q6STE5 [extracellular] => activation-ppara [nucleus]
   Genes: SMARCD3

12. (No8)
   pmet_HMR_0024 [nucleus] + 6.4901e-05 prot_Q15788 [extracellular] => activation-ppara [nucleus]
   Genes: NCOA1

13. (No9)
   pmet_HMR_0024 [nucleus] + 3.1566e-06 prot_Q14192 [extracellular] => activation-ppara [nucleus]
   Genes: FHL2

14. (No10)
   pmet_HMR_0024 [nucleus] + 3.1566e-06 prot_Q15648 [extracellular] => activation-ppara [nucleus]
   Genes: MED1

15. (No11)
   pmet_HMR_0024 [nucleus] + 3.1566e-06 prot_P20393 [extracellular] => activation-ppara [nucleus]
   Genes: NR1D1

16. (No12)
   pmet_HMR_0024 [nucleus] + 3.1566e-06 prot_O75182 [extracellular] => activation-ppara [nucleus]
   Genes: SIN3B

17. (No13)
   pmet_HMR_0024 [nucleus] + 1.2626e-05 prot_Q9BYK8 [extracellular] => activation-ppara [nucleus]
   Genes: HELZ2

18. (No14)
   pmet_HMR_0024 [nucleus] + 3.1566e-06 prot_Q9NZI5 [extracellular] => activation-ppara [nucleus]
   Genes: GRHL1

19. (No15)
   3.1566e-06 prot_Q96RS0 [extracellular] + pmet_HMR_0024 [nucleus] => activation-ppara [nucleus]
   Genes: TGS1

20. (No16)
   0.007716 prot_Q86X55 [extracellular] + pmet_HMR_0024 [nucleus] => activation-ppara [nucleus]
   Genes: CARM1

21. (No17)
   pmet_HMR_0024 [nucleus] + 3.1566e-06 prot_Q15327 [extracellular] => activation-ppara [nucleus]
   Genes: ANKRD1

22. (No18)
   pmet_HMR_0024 [nucleus] + 3.1566e-06 prot_P07148 [extracellular] => activation-ppara [nucleus]
   Genes: FABP1

23. (No19)
   pmet_HMR_0024 [nucleus] + 1.2626e-05 prot_Q3L8U1 [extracellular] => activation-ppara [nucleus]
   Genes: CHD9

24. (No20)
   pmet_HMR_0024 [nucleus] + 3.1566e-06 prot_P19793 [extracellular] => activation-ppara [nucleus]
   Genes: RXRA

25. (No21)
   pmet_HMR_0024 [nucleus] + 3.1566e-06 prot_Q07869 [extracellular] => activation-ppara [nucleus]
   Genes: PPARA

26. (No22)
   pmet_HMR_0024 [nucleus] + 3.1566e-06 prot_Q14686 [extracellular] => activation-ppara [nucleus]
   Genes: NCOA6

27. (arm)
   cocaine + H2O => pmet_HMR_8643  (cytosol)
   Genes: CES5A or CES3 or CES2 or CES1 or ENSG00000261972 or ENSG00000262243

28. (No1)
   pmet_HMR_8643 [cytosol] + 4.2669e-07 prot_Q6NT32 [extracellular] => benzoate [cytosol] + ecgonine-methyl ester [cytosol] + H+ [cytosol]
   Genes: CES5A

29. (No2)
   pmet_HMR_8643 [cytosol] + 4.2669e-07 prot_Q6UWW8 [extracellular] => benzoate [cytosol] + ecgonine-methyl ester [cytosol] + H+ [cytosol]
   Genes: CES3

30. (No3)
   pmet_HMR_8643 [cytosol] + 1.1958e-07 prot_O00748 [extracellular] => benzoate [cytosol] + ecgonine-methyl ester [cytosol] + H+ [cytosol]
   Genes: CES2

31. (No4)
   pmet_HMR_8643 [cytosol] + 4.2669e-07 prot_P23141 [extracellular] => benzoate [cytosol] + ecgonine-methyl ester [cytosol] + H+ [cytosol]
   Genes: CES1

32. (No1)
   cocaine [endoplasmic reticulum] + H2O [endoplasmic reticulum] + 1.1958e-07 prot_O00748 [extracellular] => benzoate [endoplasmic reticulum] + ecgonine-methyl ester [endoplasmic reticulum] + H+ [endoplasmic reticulum]
   Genes: CES2

33. (No1)
   ecgonine-methyl ester [endoplasmic reticulum] + H2O [endoplasmic reticulum] + 3.1095e-08 prot_P22760 [extracellular] => ecgonine [endoplasmic reticulum] + H+ [endoplasmic reticulum] + methanol [endoplasmic reticulum]
   Genes: AADAC

34. (arm)
   dextrin + H2O => pmet_HMR_9464  (cytosol)
   Genes: SI or KANSL3 or SAP130 or PRRT2 or SETD5 or EIF4EBP3 or MGAM or ENSG00000282607

35. (No1)
   2.0276e-06 prot_P14410 [extracellular] + pmet_HMR_9464 [cytosol] => dextrin(n-1) [cytosol] + glucose [cytosol]
   Genes: SI

36. (No2)
   pmet_HMR_9464 [cytosol] + 6.7259e-07 prot_Q9P2N6 [extracellular] => dextrin(n-1) [cytosol] + glucose [cytosol]
   Genes: KANSL3

37. (No3)
   pmet_HMR_9464 [cytosol] + 6.7259e-07 prot_Q9H0E3 [extracellular] => dextrin(n-1) [cytosol] + glucose [cytosol]
   Genes: SAP130

38. (No4)
   pmet_HMR_9464 [cytosol] + 6.7259e-07 prot_Q7Z6L0 [extracellular] => dextrin(n-1) [cytosol] + glucose [cytosol]
   Genes: PRRT2

39. (No5)
   pmet_HMR_9464 [cytosol] + 6.7259e-07 prot_Q9C0A6 [extracellular] => dextrin(n-1) [cytosol] + glucose [cytosol]
   Genes: SETD5

40. (No6)
   pmet_HMR_9464 [cytosol] + 6.7259e-07 prot_O60516 [extracellular] => dextrin(n-1) [cytosol] + glucose [cytosol]
   Genes: EIF4EBP3

41. (No7)
   6.7259e-07 prot_O43451 [extracellular] + pmet_HMR_9464 [cytosol] => dextrin(n-1) [cytosol] + glucose [cytosol]
   Genes: MGAM

42. (No1)
   H2O + isomaltose + 2.8637e-06 prot_P14410 => 2 glucose  (extracellular)
   Genes: SI

43. (No1)
   H2O [cytosol] + neurotensin [cytosol] + 5.5556e-05 prot_Q9BYT8 [extracellular] => neurotensin 1-10 [cytosol] + neurotensin 11-13 [cytosol]
   Genes: NLN

44. (No1)
   dynorphin A-(1-8) [cytosol] + H2O [cytosol] + 2.0886e-05 prot_P52888 [extracellular] => dynorphin A-(1-5) [cytosol] + dynorphin A-(6-8) [cytosol]
   Genes: THOP1

45. (No1)
   2,3-cyclic-UMP [cytosol] + H2O [cytosol] + 8.3333e-08 prot_P09543 [extracellular] => 3-UMP [cytosol] + H+ [cytosol]
   Genes: CNP

46. (No1)
   H2O [cytosol] + neuromedin B [cytosol] + 6.6677e-06 prot_O14773 [extracellular] => neuromedin B(1-3) [cytosol] + neuromedin B(4-10) [cytosol]
   Genes: TPP1

47. (arm)
   H2O + neuromedin N => pmet_HMR_9473  (cytosol)
   Genes: CPA1 or CPA2 or CPA5 or CPA3 or CPA6

48. (No1)
   pmet_HMR_9473 [cytosol] + 3.6216e-07 prot_P15085 [extracellular] => leucine [cytosol] + neuromedin N(1-4) [cytosol]
   Genes: CPA1

49. (No2)
   pmet_HMR_9473 [cytosol] + 3.0762e-06 prot_P48052 [extracellular] => leucine [cytosol] + neuromedin N(1-4) [cytosol]
   Genes: CPA2

50. (No3)
   pmet_HMR_9473 [cytosol] + 4.0611e-08 prot_Q8WXQ8 [extracellular] => leucine [cytosol] + neuromedin N(1-4) [cytosol]
   Genes: CPA5

51. (No4)
   pmet_HMR_9473 [cytosol] + 3.6216e-07 prot_P15088 [extracellular] => leucine [cytosol] + neuromedin N(1-4) [cytosol]
   Genes: CPA3

52. (No5)
   pmet_HMR_9473 [cytosol] + 4.0611e-08 prot_Q8N4T0 [extracellular] => leucine [cytosol] + neuromedin N(1-4) [cytosol]
   Genes: CPA6

53. (arm)
   hippurate + SAM => pmet_HMR_9474  (cytosol)
   Genes: COMT or LRRC51 or TOMT

54. (No1)
   0.00028058 prot_P21964 [extracellular] + pmet_HMR_9474 [cytosol] => O-methylhippurate [cytosol] + SAH [cytosol]
   Genes: COMT

55. (No2)
   0.00028058 prot_Q8WZ04 [extracellular] + pmet_HMR_9474 [cytosol] => O-methylhippurate [cytosol] + SAH [cytosol]
   Genes: LRRC51

56. (arm)
   2 H2O + somatostatin => pmet_HMR_9475  (cytosol)
   Genes: KLK1 or KLK2

57. (No1)
   pmet_HMR_9475 [cytosol] + 9.5785e-06 prot_P06870 [extracellular] => alanine [cytosol] + glycine [cytosol] + somatostatin fragment 3-14 [cytosol]
   Genes: KLK1

58. (No2)
   pmet_HMR_9475 [cytosol] + 9.5785e-06 prot_P20151 [extracellular] => alanine [cytosol] + glycine [cytosol] + somatostatin fragment 3-14 [cytosol]
   Genes: KLK2

59. (No1)
   H2O [cytosol] + TRH [cytosol] + 7.2527e-06 prot_Q9UKU6 [extracellular] => 5-oxoproline [cytosol] + histidyl-prolinamide [cytosol]
   Genes: TRHDE

60. (No1)
   H2O [cytosol] + N-acetyl-seryl-aspartyl-lysyl-proline [cytosol] + 4.6764e-07 prot_P12821 [extracellular] => lysyl-proline [cytosol] + N-acetyl-seryl-aspartate [cytosol]
   Genes: ACE

61. (No1)
   beta-casomorphin [cytosol] + H2O [cytosol] + 4.0611e-08 prot_Q9BYF1 [extracellular] => beta-casomorphin (1-6) [cytosol] + isoleucine [cytosol]
   Genes: ACE2

62. (No1)
   H2O [cytosol] + neocasomorphin [cytosol] + 4.0611e-08 prot_Q9BYF1 [extracellular] => isoleucine [cytosol] + neocasomorphin (1-5) [cytosol]
   Genes: ACE2

63. (No1)
   apelin-13 [cytosol] + H2O [cytosol] + 4.0611e-08 prot_Q9BYF1 [extracellular] => apelin-(1-12) [cytosol] + phenylalanine [cytosol]
   Genes: ACE2

64. (No1)
   2 H+ [cytosol] + H2O [cytosol] + kinetensin [cytosol] + 5.787e-07 prot_P23946 [extracellular] => kinetensin 1-7 [cytosol] + leucine [cytosol] + phenylalanine [cytosol]
   Genes: CMA1

65. (arm)
   H2O + kinetensin => pmet_HMR_9482  (cytosol)
   Genes: CPA1 or CPA2 or CPA5 or CPA3 or CPA6

66. (No1)
   3.6216e-07 prot_P15085 [extracellular] + pmet_HMR_9482 [cytosol] => kinetensin 1-8 [cytosol] + leucine [cytosol]
   Genes: CPA1

67. (No2)
   3.0762e-06 prot_P48052 [extracellular] + pmet_HMR_9482 [cytosol] => kinetensin 1-8 [cytosol] + leucine [cytosol]
   Genes: CPA2

68. (No3)
   4.0611e-08 prot_Q8WXQ8 [extracellular] + pmet_HMR_9482 [cytosol] => kinetensin 1-8 [cytosol] + leucine [cytosol]
   Genes: CPA5

69. (No4)
   3.6216e-07 prot_P15088 [extracellular] + pmet_HMR_9482 [cytosol] => kinetensin 1-8 [cytosol] + leucine [cytosol]
   Genes: CPA3

70. (No5)
   4.0611e-08 prot_Q8N4T0 [extracellular] + pmet_HMR_9482 [cytosol] => kinetensin 1-8 [cytosol] + leucine [cytosol]
   Genes: CPA6

71. (arm)
   2 H2O + kinetensin => pmet_HMR_9483  (extracellular)
   Genes: TPSD1 or TPSAB1 or TPSB2

72. (No1)
   pmet_HMR_9483 + 8.4431e-08 prot_Q9BZJ3 => kinetensin 1-3 + kinetensin 4-8 + leucine  (extracellular)
   Genes: TPSD1

73. (No2)
   pmet_HMR_9483 + 8.4431e-08 prot_Q15661 => kinetensin 1-3 + kinetensin 4-8 + leucine  (extracellular)
   Genes: TPSAB1

74. (No3)
   pmet_HMR_9483 + 8.4431e-08 prot_P20231 => kinetensin 1-3 + kinetensin 4-8 + leucine  (extracellular)
   Genes: TPSB2

75. (No1)
   H2O [cytosol] + P1,P4-bis(5-guanosyl)-tetraphosphate [cytosol] + 1.6693e-05 prot_P50583 [extracellular] => GMP [cytosol] + GTP [cytosol] + 2 H+ [cytosol]
   Genes: NUDT2

76. (arm)
   chitin + H2O => pmet_HMR_9485  (cytosol)
   Genes: MANSC1 or CHI3L1 or CHIT1 or CHIA or ENSG00000281818

77. (No1)
   3.3283e-06 prot_Q9H8J5 [extracellular] + pmet_HMR_9485 [cytosol] => chitin(n-1) [cytosol] + N-acetylglucosamine [cytosol]
   Genes: MANSC1

78. (reversible) (No1)
   glycoprotein-phospho-D-mannose [cytosol] + N-acetylglucosamine [cytosol] + 7.1225e-09 prot_Q9UK23 [extracellular] => glycoprotein-N-acetyl-D-glucosaminyl-phospho-D-mannose [cytosol] + H2O [cytosol]
   Genes: NAGPA

79. (No1)
   glycoprotein-N-acetyl-D-glucosaminyl-phospho-D-mannose [cytosol] + H2O [cytosol] + 7.1225e-09 prot_Q9UK23 [extracellular] => glycoprotein-phospho-D-mannose [cytosol] + N-acetylglucosamine [cytosol]
   Genes: NAGPA

80. (No2)
   3.3283e-06 prot_P36222 [extracellular] + pmet_HMR_9485 [cytosol] => chitin(n-1) [cytosol] + N-acetylglucosamine [cytosol]
   Genes: CHI3L1

81. (No3)
   3.3283e-06 prot_Q13231 [extracellular] + pmet_HMR_9485 [cytosol] => chitin(n-1) [cytosol] + N-acetylglucosamine [cytosol]
   Genes: CHIT1

82. (No4)
   3.3283e-06 prot_Q9BZP6 [extracellular] + pmet_HMR_9485 [cytosol] => chitin(n-1) [cytosol] + N-acetylglucosamine [cytosol]
   Genes: CHIA

83. (arm)
   H2O + ubiquitin C terminal thiolester => pmet_HMR_9490  (cytosol)
   Genes: USP2 or USP28 or USP36 or USP13 or OTUD5 or USP33 or CYLD or USP40 or USP48 or USP14 or USP11 or USP10 or USP31 or USP42 or USP46 or USP5 or USP4 or ENSG00000114374 or USP34 or USP35 or USP45 or STAMBP or USP22 or USP9X or USP6 or USP29 or USP26 or USP30 or PAN2 or USP15 or USP37 or USP44 or USP20 or STAMBPL1 or USP8 or USP3 or USP21 or USP12 or USP43 or USP25 or USP16 or USP41P or USP24 or USP1 or USP49 or USP38 or USP47 or USP32 or USP19 or USP18 or USP7 or USP17L2 or USP17L5 or USP17L30 or USP17L26 or USP17L25 or USP17L28 or USP17L29 or USP17L24 or USP17L27 or USP51 or USP17L22 or USP27X

84. (No1)
   pmet_HMR_9490 [cytosol] + 8.25e-06 prot_O75604 [extracellular] => thiol [cytosol] + ubiquitin [cytosol]
   Genes: USP2

85. (arm)
   L-lysine + ATP + ubiquitin => pmet_HMR_9491  (cytosol)
   Genes: (RNF40 and RNF20) or (UBA2 and SAE1) or (RNF2 and RING1) or HECW1 or MYCBP2 or MYLIP or UBE3C or RNF216 or UBR7 or RNF14 or UBR2 or UBA6 or RNF19A or NEDD4L or NEDD4 or RNF126 or RAD18 or HLTF or UBE2D1 or CHFR or MKRN2 or UBE2T or UBE2A or UBE2K or ITCH or UBE2D4 or CNOT4 or RNF13 or HACE1 or HUWE1 or BRAP or MUL1 or RNF31 or HECTD1 or MARCHF2 or CDC34 or CCNB1IP1 or RNF125 or MIB1 or MID1 or MGRN1 or STUB1 or UBE2I or HERC1 or UBE2W or UBR5 or CBLL1 or NRF1 or UBE2R2 or NEURL1 or UBE2S or RNF167 or SMURF2 or UBE2D3 or PRPF19 or UBE4A or CBL or RNF8 or RNF130 or UBE3A or CBLB or FANCL or BIRC6 or RNF19B or RNF146 or UBE2B or TRIM32 or RBBP6 or WWP1 or HECTD3 or UBR4 or HERC2 or UBE2M or UBE4B or UBA1 or UBE2D2 or TRAF7 or TRIM5 or UBE2G1 or RNF128 or MKRN1 or RNF138 or MDM2 or MARCHF7 or RNF144B or BARD1 or HECW2 or HERC3 or RNF185 or MARCHF9 or UBE2Q2 or CBLC or COP1 or UBR3 or MARCHF4 or UBA3 or MARCHF1 or MARCHF6 or RNF217 or SHPRH or UHRF2 or LRSAM1 or HERC4 or UBE3B or RNF144A or TRIP12 or TRIM11 or SH3RF1 or SH3RF2 or UBE2L6 or TRIM63 or UBE2Z or UBR1 or AMFR or UBE2J2 or UBE2Q1 or SYVN1 or ZSWIM2 or RNF149 or RNF25 or RCHY1 or RNF123 or RNF180 or HECTD2 or MARCHF8 or RAG1 or RNF187 or RFWD3 or UBE2E3 or UBE2E1 or RNF139 or SH3RF3 or MARCHF10 or MARCHF3 or UBE2C or CBLL2 or UBE2O or RNF152 or UBE2U or UBE2N or MKRN3 or ZNRF2 or RNF182 or PJA1 or SIAH2 or RNF41 or UBA7 or UBE2E2 or TTC3 or ENSG00000183574 or MARCHF11 or UBE2F or UBE2G2 or PRKN or UBE2L3 or ZNRF1 or UBE2H or NHLRC1 or RNF133 or SIAH1 or TRIM33 or MIB2 or TOPORS or MARCHF5 or WWP2 or SMURF1 or UBE2J1 or DZIP3 or PJA2 or RNF5 or ENSG00000206287 or NEURL1B or UBE2QL1 or ENSG00000223767 or ENSG00000225452 or ENSG00000226788 or ENSG00000227277 or ENSG00000228405 or ENSG00000228520 or ENSG00000228907 or ENSG00000231115 or ENSG00000235107 or RNF103 or RNF115 or UHRF1 or UBE2NL or ENSG00000276802 or ENSG00000277278 or ENSG00000278545 or ENSG00000278787 or ENSG00000284126 or ENSG00000285152 or ENSG00000285426

86. (No1)
   pmet_HMR_9491 [cytosol] + 2.4155e-07 prot_O75150 [extracellular] + 2.4155e-07 prot_Q5VTR2 [extracellular] => N-ubiquityllysine [cytosol] + AMP [cytosol] + PPi [cytosol]
   Genes: RNF40 and RNF20

87. (No2)
   pmet_HMR_9491 [cytosol] + 0.00049603 prot_Q9UBE0 [extracellular] + 0.00049603 prot_Q9UBT2 [extracellular] => N-ubiquityllysine [cytosol] + AMP [cytosol] + PPi [cytosol]
   Genes: UBA2 and SAE1

88. (No3)
   pmet_HMR_9491 [cytosol] + 2.4155e-07 prot_Q06587 [extracellular] + 2.4155e-07 prot_Q99496 [extracellular] => N-ubiquityllysine [cytosol] + AMP [cytosol] + PPi [cytosol]
   Genes: RNF2 and RING1

89. (No4)
   pmet_HMR_9491 [cytosol] + 2.4155e-07 prot_Q76N89 [extracellular] => N-ubiquityllysine [cytosol] + AMP [cytosol] + PPi [cytosol]
   Genes: HECW1

90. (No5)
   pmet_HMR_9491 [cytosol] + 2.4155e-07 prot_O75592 [extracellular] => N-ubiquityllysine [cytosol] + AMP [cytosol] + PPi [cytosol]
   Genes: MYCBP2

91. (No6)
   pmet_HMR_9491 [cytosol] + 2.4155e-07 prot_Q8WY64 [extracellular] => N-ubiquityllysine [cytosol] + AMP [cytosol] + PPi [cytosol]
   Genes: MYLIP

92. (No7)
   pmet_HMR_9491 [cytosol] + 2.4155e-07 prot_Q15386 [extracellular] => N-ubiquityllysine [cytosol] + AMP [cytosol] + PPi [cytosol]
   Genes: UBE3C

93. (No8)
   pmet_HMR_9491 [cytosol] + 2.4155e-07 prot_Q9NWF9 [extracellular] => N-ubiquityllysine [cytosol] + AMP [cytosol] + PPi [cytosol]
   Genes: RNF216

94. (No9)
   pmet_HMR_9491 [cytosol] + 2.4155e-07 prot_Q8N806 [extracellular] => N-ubiquityllysine [cytosol] + AMP [cytosol] + PPi [cytosol]
   Genes: UBR7

95. (No10)
   pmet_HMR_9491 [cytosol] + 2.4155e-07 prot_Q9UBS8 [extracellular] => N-ubiquityllysine [cytosol] + AMP [cytosol] + PPi [cytosol]
   Genes: RNF14

96. (No11)
   pmet_HMR_9491 [cytosol] + 2.4155e-07 prot_Q8IWV8 [extracellular] => N-ubiquityllysine [cytosol] + AMP [cytosol] + PPi [cytosol]
   Genes: UBR2

97. (No12)
   pmet_HMR_9491 [cytosol] + 4.6296e-05 prot_A0AVT1 [extracellular] => N-ubiquityllysine [cytosol] + AMP [cytosol] + PPi [cytosol]
   Genes: UBA6

98. (No13)
   pmet_HMR_9491 [cytosol] + 2.4155e-07 prot_Q9NV58 [extracellular] => N-ubiquityllysine [cytosol] + AMP [cytosol] + PPi [cytosol]
   Genes: RNF19A

99. (No14)
   pmet_HMR_9491 [cytosol] + 2.4155e-07 prot_Q96PU5 [extracellular] => N-ubiquityllysine [cytosol] + AMP [cytosol] + PPi [cytosol]
   Genes: NEDD4L

100. (No15)
   pmet_HMR_9491 [cytosol] + 2.4155e-07 prot_P46934 [extracellular] => N-ubiquityllysine [cytosol] + AMP [cytosol] + PPi [cytosol]
   Genes: NEDD4

101. (No16)
   pmet_HMR_9491 [cytosol] + 2.4155e-07 prot_Q9BV68 [extracellular] => N-ubiquityllysine [cytosol] + AMP [cytosol] + PPi [cytosol]
   Genes: RNF126

102. (No17)
   pmet_HMR_9491 [cytosol] + 2.4155e-07 prot_Q9NS91 [extracellular] => N-ubiquityllysine [cytosol] + AMP [cytosol] + PPi [cytosol]
   Genes: RAD18

103. (No18)
   pmet_HMR_9491 [cytosol] + 1.2626e-05 prot_Q14527 [extracellular] => N-ubiquityllysine [cytosol] + AMP [cytosol] + PPi [cytosol]
   Genes: HLTF

104. (No19)
   pmet_HMR_9491 [cytosol] + 8.1699e-05 prot_P51668 [extracellular] => N-ubiquityllysine [cytosol] + AMP [cytosol] + PPi [cytosol]
   Genes: UBE2D1

105. (No20)
   pmet_HMR_9491 [cytosol] + 2.4155e-07 prot_Q96EP1 [extracellular] => N-ubiquityllysine [cytosol] + AMP [cytosol] + PPi [cytosol]
   Genes: CHFR

106. (No21)
   pmet_HMR_9491 [cytosol] + 2.4155e-07 prot_Q9H000 [extracellular] => N-ubiquityllysine [cytosol] + AMP [cytosol] + PPi [cytosol]
   Genes: MKRN2

107. (No22)
   pmet_HMR_9491 [cytosol] + 8.1699e-05 prot_Q9NPD8 [extracellular] => N-ubiquityllysine [cytosol] + AMP [cytosol] + PPi [cytosol]
   Genes: UBE2T

108. (No23)
   pmet_HMR_9491 [cytosol] + 8.1699e-05 prot_P49459 [extracellular] => N-ubiquityllysine [cytosol] + AMP [cytosol] + PPi [cytosol]
   Genes: UBE2A

109. (No24)
   pmet_HMR_9491 [cytosol] + 8.1699e-05 prot_P61086 [extracellular] => N-ubiquityllysine [cytosol] + AMP [cytosol] + PPi [cytosol]
   Genes: UBE2K

110. (No25)
   pmet_HMR_9491 [cytosol] + 2.4155e-07 prot_Q96J02 [extracellular] => N-ubiquityllysine [cytosol] + AMP [cytosol] + PPi [cytosol]
   Genes: ITCH

111. (No26)
   pmet_HMR_9491 [cytosol] + 8.1699e-05 prot_Q9Y2X8 [extracellular] => N-ubiquityllysine [cytosol] + AMP [cytosol] + PPi [cytosol]
   Genes: UBE2D4

112. (No27)
   pmet_HMR_9491 [cytosol] + 2.4155e-07 prot_O95628 [extracellular] => N-ubiquityllysine [cytosol] + AMP [cytosol] + PPi [cytosol]
   Genes: CNOT4

113. (No28)
   pmet_HMR_9491 [cytosol] + 2.4155e-07 prot_O43567 [extracellular] => N-ubiquityllysine [cytosol] + AMP [cytosol] + PPi [cytosol]
   Genes: RNF13

114. (No29)
   pmet_HMR_9491 [cytosol] + 2.4155e-07 prot_Q8IYU2 [extracellular] => N-ubiquityllysine [cytosol] + AMP [cytosol] + PPi [cytosol]
   Genes: HACE1

115. (No30)
   pmet_HMR_9491 [cytosol] + 2.4155e-07 prot_Q7Z6Z7 [extracellular] => N-ubiquityllysine [cytosol] + AMP [cytosol] + PPi [cytosol]
   Genes: HUWE1

116. (No31)
   pmet_HMR_9491 [cytosol] + 2.4155e-07 prot_Q7Z569 [extracellular] => N-ubiquityllysine [cytosol] + AMP [cytosol] + PPi [cytosol]
   Genes: BRAP

117. (No32)
   pmet_HMR_9491 [cytosol] + 2.4155e-07 prot_Q969V5 [extracellular] => N-ubiquityllysine [cytosol] + AMP [cytosol] + PPi [cytosol]
   Genes: MUL1

118. (No33)
   pmet_HMR_9491 [cytosol] + 2.4155e-07 prot_Q96EP0 [extracellular] => N-ubiquityllysine [cytosol] + AMP [cytosol] + PPi [cytosol]
   Genes: RNF31

119. (No34)
   pmet_HMR_9491 [cytosol] + 2.4155e-07 prot_Q9ULT8 [extracellular] => N-ubiquityllysine [cytosol] + AMP [cytosol] + PPi [cytosol]
   Genes: HECTD1

120. (No35)
   pmet_HMR_9491 [cytosol] + 2.4155e-07 prot_Q9P0N8 [extracellular] => N-ubiquityllysine [cytosol] + AMP [cytosol] + PPi [cytosol]
   Genes: MARCHF2

121. (No36)
   pmet_HMR_9491 [cytosol] + 8.1699e-05 prot_P49427 [extracellular] => N-ubiquityllysine [cytosol] + AMP [cytosol] + PPi [cytosol]
   Genes: CDC34

122. (No37)
   pmet_HMR_9491 [cytosol] + 2.4155e-07 prot_Q9NPC3 [extracellular] => N-ubiquityllysine [cytosol] + AMP [cytosol] + PPi [cytosol]
   Genes: CCNB1IP1

123. (No38)
   pmet_HMR_9491 [cytosol] + 2.4155e-07 prot_Q96EQ8 [extracellular] => N-ubiquityllysine [cytosol] + AMP [cytosol] + PPi [cytosol]
   Genes: RNF125

124. (No39)
   pmet_HMR_9491 [cytosol] + 2.4155e-07 prot_Q86YT6 [extracellular] => N-ubiquityllysine [cytosol] + AMP [cytosol] + PPi [cytosol]
   Genes: MIB1

125. (No40)
   pmet_HMR_9491 [cytosol] + 2.4155e-07 prot_O15344 [extracellular] => N-ubiquityllysine [cytosol] + AMP [cytosol] + PPi [cytosol]
   Genes: MID1

126. (No41)
   pmet_HMR_9491 [cytosol] + 2.4155e-07 prot_O60291 [extracellular] => N-ubiquityllysine [cytosol] + AMP [cytosol] + PPi [cytosol]
   Genes: MGRN1

127. (No42)
   pmet_HMR_9491 [cytosol] + 2.4155e-07 prot_Q9UNE7 [extracellular] => N-ubiquityllysine [cytosol] + AMP [cytosol] + PPi [cytosol]
   Genes: STUB1

128. (No43)
   pmet_HMR_9491 [cytosol] + 2.4155e-07 prot_P63279 [extracellular] => N-ubiquityllysine [cytosol] + AMP [cytosol] + PPi [cytosol]
   Genes: UBE2I

129. (No44)
   pmet_HMR_9491 [cytosol] + 2.4155e-07 prot_Q15751 [extracellular] => N-ubiquityllysine [cytosol] + AMP [cytosol] + PPi [cytosol]
   Genes: HERC1

130. (No45)
   pmet_HMR_9491 [cytosol] + 2.4155e-07 prot_Q96B02 [extracellular] => N-ubiquityllysine [cytosol] + AMP [cytosol] + PPi [cytosol]
   Genes: UBE2W

131. (No46)
   pmet_HMR_9491 [cytosol] + 2.4155e-07 prot_O95071 [extracellular] => N-ubiquityllysine [cytosol] + AMP [cytosol] + PPi [cytosol]
   Genes: UBR5

132. (No47)
   pmet_HMR_9491 [cytosol] + 2.4155e-07 prot_Q75N03 [extracellular] => N-ubiquityllysine [cytosol] + AMP [cytosol] + PPi [cytosol]
   Genes: CBLL1

133. (No48)
   pmet_HMR_9491 [cytosol] + 2.3343e-06 prot_Q16656 [extracellular] => N-ubiquityllysine [cytosol] + AMP [cytosol] + PPi [cytosol]
   Genes: NRF1

134. (No49)
   pmet_HMR_9491 [cytosol] + 8.1699e-05 prot_Q712K3 [extracellular] => N-ubiquityllysine [cytosol] + AMP [cytosol] + PPi [cytosol]
   Genes: UBE2R2

135. (No50)
   pmet_HMR_9491 [cytosol] + 2.4155e-07 prot_O76050 [extracellular] => N-ubiquityllysine [cytosol] + AMP [cytosol] + PPi [cytosol]
   Genes: NEURL1

136. (No2)
   pmet_HMR_9490 [cytosol] + 8.25e-06 prot_Q96RU2 [extracellular] => thiol [cytosol] + ubiquitin [cytosol]
   Genes: USP28

137. (No3)
   pmet_HMR_9490 [cytosol] + 8.25e-06 prot_Q9P275 [extracellular] => thiol [cytosol] + ubiquitin [cytosol]
   Genes: USP36

138. (No4)
   pmet_HMR_9490 [cytosol] + 8.25e-06 prot_Q92995 [extracellular] => thiol [cytosol] + ubiquitin [cytosol]
   Genes: USP13

139. (No5)
   pmet_HMR_9490 [cytosol] + 8.25e-06 prot_Q96G74 [extracellular] => thiol [cytosol] + ubiquitin [cytosol]
   Genes: OTUD5

140. (No6)
   pmet_HMR_9490 [cytosol] + 8.25e-06 prot_Q8TEY7 [extracellular] => thiol [cytosol] + ubiquitin [cytosol]
   Genes: USP33

141. (No7)
   pmet_HMR_9490 [cytosol] + 8.25e-06 prot_Q9NQC7 [extracellular] => thiol [cytosol] + ubiquitin [cytosol]
   Genes: CYLD

142. (No8)
   pmet_HMR_9490 [cytosol] + 8.25e-06 prot_Q9NVE5 [extracellular] => thiol [cytosol] + ubiquitin [cytosol]
   Genes: USP40

143. (No9)
   pmet_HMR_9490 [cytosol] + 8.25e-06 prot_Q86UV5 [extracellular] => thiol [cytosol] + ubiquitin [cytosol]
   Genes: USP48

144. (No10)
   pmet_HMR_9490 [cytosol] + 8.25e-06 prot_P54578 [extracellular] => thiol [cytosol] + ubiquitin [cytosol]
   Genes: USP14

145. (No11)
   pmet_HMR_9490 [cytosol] + 8.25e-06 prot_P51784 [extracellular] => thiol [cytosol] + ubiquitin [cytosol]
   Genes: USP11

146. (No12)
   pmet_HMR_9490 [cytosol] + 8.25e-06 prot_Q14694 [extracellular] => thiol [cytosol] + ubiquitin [cytosol]
   Genes: USP10

147. (No13)
   pmet_HMR_9490 [cytosol] + 8.25e-06 prot_Q70CQ4 [extracellular] => thiol [cytosol] + ubiquitin [cytosol]
   Genes: USP31

148. (No14)
   pmet_HMR_9490 [cytosol] + 8.25e-06 prot_Q9H9J4 [extracellular] => thiol [cytosol] + ubiquitin [cytosol]
   Genes: USP42

149. (No15)
   pmet_HMR_9490 [cytosol] + 8.25e-06 prot_P62068 [extracellular] => thiol [cytosol] + ubiquitin [cytosol]
   Genes: USP46

150. (No16)
   pmet_HMR_9490 [cytosol] + 8.25e-06 prot_P45974 [extracellular] => thiol [cytosol] + ubiquitin [cytosol]
   Genes: USP5

151. (No17)
   pmet_HMR_9490 [cytosol] + 8.25e-06 prot_Q13107 [extracellular] => thiol [cytosol] + ubiquitin [cytosol]
   Genes: USP4

152. (No18)
   pmet_HMR_9490 [cytosol] + 8.25e-06 prot_O00507 [extracellular] => thiol [cytosol] + ubiquitin [cytosol]
   Genes: ENSG00000114374

153. (No19)
   pmet_HMR_9490 [cytosol] + 8.25e-06 prot_Q70CQ2 [extracellular] => thiol [cytosol] + ubiquitin [cytosol]
   Genes: USP34

154. (No20)
   pmet_HMR_9490 [cytosol] + 8.25e-06 prot_Q9P2H5 [extracellular] => thiol [cytosol] + ubiquitin [cytosol]
   Genes: USP35

155. (No21)
   pmet_HMR_9490 [cytosol] + 8.25e-06 prot_Q70EL2 [extracellular] => thiol [cytosol] + ubiquitin [cytosol]
   Genes: USP45

156. (No22)
   pmet_HMR_9490 [cytosol] + 8.25e-06 prot_O95630 [extracellular] => thiol [cytosol] + ubiquitin [cytosol]
   Genes: STAMBP

157. (No23)
   pmet_HMR_9490 [cytosol] + 8.25e-06 prot_Q9UPT9 [extracellular] => thiol [cytosol] + ubiquitin [cytosol]
   Genes: USP22

158. (No24)
   pmet_HMR_9490 [cytosol] + 8.25e-06 prot_Q93008 [extracellular] => thiol [cytosol] + ubiquitin [cytosol]
   Genes: USP9X

159. (No25)
   pmet_HMR_9490 [cytosol] + 8.25e-06 prot_P35125 [extracellular] => thiol [cytosol] + ubiquitin [cytosol]
   Genes: USP6

160. (No26)
   pmet_HMR_9490 [cytosol] + 8.25e-06 prot_Q9HBJ7 [extracellular] => thiol [cytosol] + ubiquitin [cytosol]
   Genes: USP29

161. (No27)
   pmet_HMR_9490 [cytosol] + 8.25e-06 prot_Q9BXU7 [extracellular] => thiol [cytosol] + ubiquitin [cytosol]
   Genes: USP26

162. (No28)
   pmet_HMR_9490 [cytosol] + 8.25e-06 prot_Q70CQ3 [extracellular] => thiol [cytosol] + ubiquitin [cytosol]
   Genes: USP30

163. (No29)
   pmet_HMR_9490 [cytosol] + 3.655e-05 prot_Q504Q3 [extracellular] => thiol [cytosol] + ubiquitin [cytosol]
   Genes: PAN2

164. (No30)
   pmet_HMR_9490 [cytosol] + 8.25e-06 prot_Q9Y4E8 [extracellular] => thiol [cytosol] + ubiquitin [cytosol]
   Genes: USP15

165. (No31)
   pmet_HMR_9490 [cytosol] + 8.25e-06 prot_Q86T82 [extracellular] => thiol [cytosol] + ubiquitin [cytosol]
   Genes: USP37

166. (No32)
   pmet_HMR_9490 [cytosol] + 8.25e-06 prot_Q9H0E7 [extracellular] => thiol [cytosol] + ubiquitin [cytosol]
   Genes: USP44

167. (No33)
   pmet_HMR_9490 [cytosol] + 8.25e-06 prot_Q9Y2K6 [extracellular] => thiol [cytosol] + ubiquitin [cytosol]
   Genes: USP20

168. (No34)
   pmet_HMR_9490 [cytosol] + 8.25e-06 prot_Q96FJ0 [extracellular] => thiol [cytosol] + ubiquitin [cytosol]
   Genes: STAMBPL1

169. (No35)
   pmet_HMR_9490 [cytosol] + 8.25e-06 prot_P40818 [extracellular] => thiol [cytosol] + ubiquitin [cytosol]
   Genes: USP8

170. (No36)
   pmet_HMR_9490 [cytosol] + 8.25e-06 prot_Q9Y6I4 [extracellular] => thiol [cytosol] + ubiquitin [cytosol]
   Genes: USP3

171. (No37)
   pmet_HMR_9490 [cytosol] + 8.25e-06 prot_Q9UK80 [extracellular] => thiol [cytosol] + ubiquitin [cytosol]
   Genes: USP21

172. (No38)
   pmet_HMR_9490 [cytosol] + 8.25e-06 prot_O75317 [extracellular] => thiol [cytosol] + ubiquitin [cytosol]
   Genes: USP12

173. (No39)
   pmet_HMR_9490 [cytosol] + 8.25e-06 prot_Q70EL4 [extracellular] => thiol [cytosol] + ubiquitin [cytosol]
   Genes: USP43

174. (No40)
   pmet_HMR_9490 [cytosol] + 8.25e-06 prot_Q9UHP3 [extracellular] => thiol [cytosol] + ubiquitin [cytosol]
   Genes: USP25

175. (No41)
   pmet_HMR_9490 [cytosol] + 8.25e-06 prot_Q9Y5T5 [extracellular] => thiol [cytosol] + ubiquitin [cytosol]
   Genes: USP16

176. (No42)
   pmet_HMR_9490 [cytosol] + 8.25e-06 prot_Q3LFD5 [extracellular] => thiol [cytosol] + ubiquitin [cytosol]
   Genes: USP41P

177. (No43)
   pmet_HMR_9490 [cytosol] + 8.25e-06 prot_Q9UPU5 [extracellular] => thiol [cytosol] + ubiquitin [cytosol]
   Genes: USP24

178. (No44)
   pmet_HMR_9490 [cytosol] + 8.25e-06 prot_O94782 [extracellular] => thiol [cytosol] + ubiquitin [cytosol]
   Genes: USP1

179. (No45)
   pmet_HMR_9490 [cytosol] + 8.25e-06 prot_Q70CQ1 [extracellular] => thiol [cytosol] + ubiquitin [cytosol]
   Genes: USP49

180. (No46)
   pmet_HMR_9490 [cytosol] + 8.25e-06 prot_Q8NB14 [extracellular] => thiol [cytosol] + ubiquitin [cytosol]
   Genes: USP38

181. (No47)
   pmet_HMR_9490 [cytosol] + 8.25e-06 prot_Q96K76 [extracellular] => thiol [cytosol] + ubiquitin [cytosol]
   Genes: USP47

182. (No48)
   pmet_HMR_9490 [cytosol] + 8.25e-06 prot_Q8NFA0 [extracellular] => thiol [cytosol] + ubiquitin [cytosol]
   Genes: USP32

183. (No49)
   pmet_HMR_9490 [cytosol] + 8.25e-06 prot_O94966 [extracellular] => thiol [cytosol] + ubiquitin [cytosol]
   Genes: USP19

184. (No50)
   pmet_HMR_9490 [cytosol] + 8.25e-06 prot_Q9UMW8 [extracellular] => thiol [cytosol] + ubiquitin [cytosol]
   Genes: USP18

185. (arm)
   L-glutamine + alkylamine => pmet_HMR_9496  (cytosol)
   Genes: TGM1 or TGM5 or F13A1 or TGM3 or F13B or TGM7 or TGM4 or TGM6 or TGM2 or ENSG00000281886 or ENSG00000285348

186. (No1)
   pmet_HMR_9496 [cytosol] + 1.5873e-06 prot_P22735 [extracellular] => N5-alkylglutamine [cytosol] + NH3 [cytosol]
   Genes: TGM1

187. (No2)
   pmet_HMR_9496 [cytosol] + 1.5873e-06 prot_O43548 [extracellular] => N5-alkylglutamine [cytosol] + NH3 [cytosol]
   Genes: TGM5

188. (No3)
   pmet_HMR_9496 [cytosol] + 1.5873e-06 prot_P00488 [extracellular] => N5-alkylglutamine [cytosol] + NH3 [cytosol]
   Genes: F13A1

189. (No4)
   pmet_HMR_9496 [cytosol] + 1.5873e-06 prot_Q08188 [extracellular] => N5-alkylglutamine [cytosol] + NH3 [cytosol]
   Genes: TGM3

190. (No5)
   pmet_HMR_9496 [cytosol] + 1.5873e-06 prot_P05160 [extracellular] => N5-alkylglutamine [cytosol] + NH3 [cytosol]
   Genes: F13B

191. (No6)
   pmet_HMR_9496 [cytosol] + 1.5873e-06 prot_Q96PF1 [extracellular] => N5-alkylglutamine [cytosol] + NH3 [cytosol]
   Genes: TGM7

192. (No7)
   pmet_HMR_9496 [cytosol] + 1.5873e-06 prot_P49221 [extracellular] => N5-alkylglutamine [cytosol] + NH3 [cytosol]
   Genes: TGM4

193. (No8)
   pmet_HMR_9496 [cytosol] + 1.5873e-06 prot_O95932 [extracellular] => N5-alkylglutamine [cytosol] + NH3 [cytosol]
   Genes: TGM6

194. (No9)
   pmet_HMR_9496 [cytosol] + 1.5873e-06 prot_P21980 [extracellular] => N5-alkylglutamine [cytosol] + NH3 [cytosol]
   Genes: TGM2

195. (No1)
   apppA [cytosol] + H2O [cytosol] + 6.3131e-05 prot_P49789 [extracellular] => ADP [cytosol] + AMP [cytosol] + 2 H+ [cytosol]
   Genes: FHIT

196. (arm)
   H2O + S-palmitoylprotein => pmet_HMR_9499  (cytosol)
   Genes: PPT1 or ENSG00000168452 or ENSG00000206256 or ENSG00000206329 or PPT2 or ENSG00000227600 or ENSG00000228116 or ENSG00000231618 or ENSG00000236649 or ENSG00000239974 or ENSG00000240389 or ENSG00000240592 or EGFL8 or ENSG00000242038 or ENSG00000243897 or ENSG00000244444

197. (No1)
   2.442e-05 prot_P50897 [extracellular] + pmet_HMR_9499 [cytosol] => L-cysteine [cytosol] + palmitate [cytosol]
   Genes: PPT1

198. (No1)
   L-cysteine [cytosol] + DNA containing 6-O-methylguanine [cytosol] + 3.3069e-05 prot_P16455 [extracellular] => S-methyl-L-cysteine [cytosol] + DNA containing guanine [cytosol]
   Genes: MGMT

199. (reversible) (No1)
   S-methyl-L-cysteine [cytosol] + DNA containing guanine [cytosol] + 3.3069e-05 prot_P16455 [extracellular] => L-cysteine [cytosol] + DNA containing 6-O-methylguanine [cytosol]
   Genes: MGMT

200. (No2)
   1.5964e-07 prot_Q9UMR5 [extracellular] + pmet_HMR_9499 [cytosol] => L-cysteine [cytosol] + palmitate [cytosol]
   Genes: ENSG00000168452

201. (No1)
   H2O [cytosol] + oxytocin [cytosol] + 0.00028637 prot_P48147 [extracellular] => glycinamide [cytosol] + 2 H+ [cytosol] + oxytocin 1-8 [cytosol]
   Genes: PREP

202. (arm)
   ATP + rhodopsin => pmet_HMR_9503  (cytosol)
   Genes: GRK7 or GRK1 or ENSG00000281988

203. (No1)
   pmet_HMR_9503 [cytosol] + 0.00023148 prot_Q8WTQ7 [extracellular] => ADP [cytosol] + phosphorhodopsin [cytosol]
   Genes: GRK7

204. (No2)
   pmet_HMR_9503 [cytosol] + 0.00023148 prot_Q15835 [extracellular] => ADP [cytosol] + phosphorhodopsin [cytosol]
   Genes: GRK1

205. (No1)
   3-phosphopolynucleotide [cytosol] + H2O [cytosol] + 0.00066138 prot_Q96T60 [extracellular] => Pi [cytosol] + polynucleotide [cytosol]
   Genes: PNKP

206. (No1)
   5-phosphopolynucleotide [cytosol] + H2O [cytosol] + 3.4507 prot_O60942 [extracellular] => Pi [cytosol] + polynucleotide [cytosol]
   Genes: RNGTT

207. (arm)
   H2O + NG,NG-dimethyl-L-arginine => pmet_HMR_9513  (cytosol)
   Genes: DDAH1 or ENSG00000206395 or DDAH2 or ENSG00000225635 or ENSG00000226634 or ENSG00000227317 or ENSG00000228128 or ENSG00000233076

208. (No1)
   pmet_HMR_9513 [cytosol] + 0.0010288 prot_O94760 [extracellular] => citrulline [cytosol] + dimethylamine [cytosol]
   Genes: DDAH1

209. (No2)
   pmet_HMR_9513 [cytosol] + 0.0010288 prot_O95865 [extracellular] => citrulline [cytosol] + dimethylamine [cytosol]
   Genes: DDAH2

210. (arm)
   NADPH + O2 + trimethylamine => pmet_HMR_9514  (cytosol)
   Genes: FMO3 or FMO1 or FMO4 or FMO2 or FMO5

211. (No1)
   1.177e-05 prot_P31513 [extracellular] + pmet_HMR_9514 [cytosol] => H2O [cytosol] + NADP+ [cytosol] + trimethylamine-N-oxide [cytosol]
   Genes: FMO3

212. (No2)
   1.177e-05 prot_Q01740 [extracellular] + pmet_HMR_9514 [cytosol] => H2O [cytosol] + NADP+ [cytosol] + trimethylamine-N-oxide [cytosol]
   Genes: FMO1

213. (No3)
   1.177e-05 prot_P31512 [extracellular] + pmet_HMR_9514 [cytosol] => H2O [cytosol] + NADP+ [cytosol] + trimethylamine-N-oxide [cytosol]
   Genes: FMO4

214. (No4)
   1.177e-05 prot_Q99518 [extracellular] + pmet_HMR_9514 [cytosol] => H2O [cytosol] + NADP+ [cytosol] + trimethylamine-N-oxide [cytosol]
   Genes: FMO2

215. (No5)
   1.177e-05 prot_P49326 [extracellular] + pmet_HMR_9514 [cytosol] => H2O [cytosol] + NADP+ [cytosol] + trimethylamine-N-oxide [cytosol]
   Genes: FMO5

216. (No1)
   H2O [cytosol] + N-acetyl-O-acetylneuraminate [cytosol] + 2.0032e-05 prot_Q9HAT2 [extracellular] => acetate [cytosol] + N-acetylneuraminate [cytosol]
   Genes: SIAE

217. (arm)
   H2O + N-substituted aminoacyl tRNA => pmet_HMR_9522  (cytosol)
   Genes: PTRH2 or MRPL58 or PTRH1

218. (No1)
   pmet_HMR_9522 [cytosol] + 0.00021368 prot_Q9Y3E5 [extracellular] => N-substituted amino acid [cytosol] + tRNA [cytosol]
   Genes: PTRH2

219. (reversible) (No1)
   dimethylallyl-PP [cytosol] + tRNA [cytosol] + 0.00027778 prot_Q9H3H1 [extracellular] => PPi [cytosol] + tRNA containing 6-isopentenyladenosine [cytosol]
   Genes: TRIT1

220. (No1)
   PPi [cytosol] + tRNA containing 6-isopentenyladenosine [cytosol] + 0.00027778 prot_Q9H3H1 [extracellular] => dimethylallyl-PP [cytosol] + tRNA [cytosol]
   Genes: TRIT1

221. (No2)
   pmet_HMR_9522 [cytosol] + 0.00021368 prot_Q14197 [extracellular] => N-substituted amino acid [cytosol] + tRNA [cytosol]
   Genes: MRPL58

222. (No3)
   pmet_HMR_9522 [cytosol] + 0.00021368 prot_Q86Y79 [extracellular] => N-substituted amino acid [cytosol] + tRNA [cytosol]
   Genes: PTRH1

223. (arm)
   [beta-adrenergic-receptor] + ATP + H+ => pmet_HMR_9528  (cytosol)
   Genes: GRK3 or GRK2

224. (No1)
   pmet_HMR_9528 [cytosol] + 0.095785 prot_P35626 [extracellular] => ADP [cytosol] + phospho-[beta adrenergic receptor] [cytosol]
   Genes: GRK3

225. (No2)
   pmet_HMR_9528 [cytosol] + 0.095785 prot_P25098 [extracellular] => ADP [cytosol] + phospho-[beta adrenergic receptor] [cytosol]
   Genes: GRK2

226. (arm)
   H2O + N-acetylmuramoyl-ala => pmet_HMR_9529  (cytosol)
   Genes: PGLYRP1 or PGLYRP3 or PGLYRP2 or PGLYRP4

227. (No1)
   pmet_HMR_9529 [cytosol] + 2.6838e-06 prot_O75594 [extracellular] => alanine [cytosol] + N-acetylmuramate [cytosol]
   Genes: PGLYRP1

228. (No2)
   pmet_HMR_9529 [cytosol] + 2.6838e-06 prot_Q96LB9 [extracellular] => alanine [cytosol] + N-acetylmuramate [cytosol]
   Genes: PGLYRP3

229. (No3)
   pmet_HMR_9529 [cytosol] + 2.6838e-06 prot_Q96PD5 [extracellular] => alanine [cytosol] + N-acetylmuramate [cytosol]
   Genes: PGLYRP2

230. (No4)
   pmet_HMR_9529 [cytosol] + 2.6838e-06 prot_Q96LB8 [extracellular] => alanine [cytosol] + N-acetylmuramate [cytosol]
   Genes: PGLYRP4

231. (No1)
   H2O [cytosol] + N4-(acetyl-beta-D-glucosaminyl)asparagine [cytosol] + 1.0684e-06 prot_P20933 [extracellular] => aspartate [cytosol] + H+ [cytosol] + N-acetyl-beta-D-glucosaminylamine [cytosol]
   Genes: AGA

232. (No1)
   4-N-(n-acetyl-D-glucosaminyl)-protein [cytosol] + H2O [cytosol] + 0.0026703 prot_Q96IV0 [extracellular] => N-acetyl-beta-D-glucosaminylamine [cytosol] + peptide-L-aspartate [cytosol]
   Genes: NGLY1

233. (arm)
   AKG + O2 + peptide-L-aspartate => pmet_HMR_9532  (cytosol)
   Genes: HIF1AN or ASPH

Subsystem: Isolated